Pathway: Starch and sucrose metabolism - Corynebacterium diphtheriae VA01
KEGG pathway cdv00500
Organism: Corynebacterium diphtheriae VA01 (Prokaryotes > Bacteria > Actinomycetota > Corynebacterium)
The steps and any description are KEGG's general ones. This genome's genes are matched to them by orthology.
Only part of this genome's gene assignments is listed here.
Class: Metabolism > Carbohydrate metabolism

Glycogen degradation, glycogen => glucose-6P (module M00855, complete in this genome)
(1) Starch => D-Glucose 1-phosphate. Starch + Orthophosphate <=> Amylose + D-Glucose 1-phosphate (R02111, EC 2.4.1.1). Catalysed by glycogen phosphorylase: glgP (CDVA01_1427); 4-alpha-glucanotransferase: malQ (CDVA01_1586); pullulanase: CDVA01_0776.
(2) D-Glucose 1-phosphate <=> D-Glucose 6-phosphate (R08639, EC 5.4.2.2). Catalysed by phosphoglucomutase: pgm (CDVA01_1729).

Trehalose biosynthesis, D-glucose-1P => trehalose (module M00565, partly present)
(1) D-Glucose 1-phosphate => ADP-glucose. ATP + D-Glucose 1-phosphate <=> Diphosphate + ADP-glucose (R00948, EC 2.7.7.27). Catalysed by glucose-1-phosphate adenylyltransferase: CDVA01_0863.
(2) ADP-glucose => Amylose. Reaction R02421.
(3) Amylose <=> Starch (R02110, EC 2.4.1.18). Catalysed by 1,4-alpha-glucan branching enzyme: glgB (CDVA01_0936).
(4) Starch => Maltodextrin. Starch + n H2O <=> (n+1) Maltodextrin (R11261, EC 3.2.1.68). Catalysed by isoamylase: glgX (CDVA01_1446).
(5) Maltodextrin <=> 1-alpha-D-[(1->4)-alpha-D-Glucosyl](n-1)-alpha-D-glucopyranoside. Reaction R01824.
(6) 1-alpha-D-[(1->4)-alpha-D-Glucosyl](n-1)-alpha-D-glucopyranoside => alpha,alpha-Trehalose. Reaction R11256.

Further reactions
- D-Glucose 1-phosphate => UDP-glucose. UTP + D-Glucose 1-phosphate <=> Diphosphate + UDP-glucose (R00289, EC 2.7.7.9). Catalysed by UTP--glucose-1-phosphate uridylyltransferase: galU (CDVA01_0741).
- D-Glucose => D-Glucose 6-phosphate. ATP + D-Glucose <=> ADP + D-Glucose 6-phosphate (R00299, EC 2.7.1.2). Catalysed by glucokinase: CDVA01_0404, glk (CDVA01_1492).
- D-Glucose 6-phosphate <=> D-Fructose 6-phosphate (R00771, EC 5.3.1.9). Catalysed by glucose-6-phosphate isomerase: pgi (CDVA01_0712).
- UDP-glucose + D-Glucose 6-phosphate => alpha,alpha'-Trehalose 6-phosphate. UDP-glucose + alpha-D-Glucose 6-phosphate <=> UDP + alpha,alpha'-Trehalose 6-phosphate (R02737, EC 2.4.1.15). Catalysed by trehalose 6-phosphate synthase: otsA (CDVA01_1793).
- alpha,alpha'-Trehalose 6-phosphate => alpha,alpha-Trehalose. alpha,alpha'-Trehalose 6-phosphate + H2O <=> alpha,alpha-Trehalose + Orthophosphate (R02778, EC 3.1.3.12). Catalysed by trehalose 6-phosphate phosphatase: otsB (CDVA01_1795).
- D-Glucose 1-phosphate + ADP-glucose => alpha-Maltose 1-phosphate. ADP-glucose + D-Glucose 1-phosphate <=> ADP + alpha-Maltose 1-phosphate (R11530, EC 2.4.1.342). Catalysed by alpha-maltose-1-phosphate synthase: glgA (CDVA01_0862).
- alpha-Maltose 1-phosphate => Amylose. alpha-Maltose 1-phosphate + Amylose(n) <=> Orthophosphate + Amylose(n+2) (R09994, EC 2.4.99.16). Catalysed by starch synthase (maltosyl-transferring): glgE (CDVA01_0937).
- Starch <=> Dextrin + Maltose (R02112, EC 3.2.1.1). Catalysed by maltose alpha-D-glucosyltransferase / alpha-amylase: CDVA01_0419.
- Maltose => D-Glucose. Maltose + H2O <=> 2 D-Glucose (R00028, EC 3.2.1.20). Catalysed by alpha-glucosidase: CDVA01_0418.
- Maltose <=> alpha,alpha-Trehalose (R01557, EC 5.4.99.16). Catalysed by maltose alpha-D-glucosyltransferase / alpha-amylase: CDVA01_0419.
- Maltose => D-Glucose + Amylose. Amylose + n D-Glucose <=> n Maltose (R05196, EC 2.4.1.25). Catalysed by 4-alpha-glucanotransferase: malQ.
- Maltodextrin => Maltose. Maltodextrin + H2O <=> Maltose (R11262, EC 3.2.1.1). Catalysed by maltose alpha-D-glucosyltransferase / alpha-amylase: CDVA01_0419.
- Sucrose => D-Glucose + D-Fructose. Sucrose + H2O <=> D-Fructose + D-Glucose (R00801, EC 3.2.1.20, 3.2.1.26). Catalysed by alpha-glucosidase: CDVA01_0418; beta-fructofuranosidase: CDVA01_0860.
- Sucrose 6-phosphate => D-Fructose + D-Glucose 6-phosphate. Sucrose 6-phosphate + H2O <=> D-Fructose + D-Glucose 6-phosphate (R03921, EC 3.2.1.26). Catalysed by beta-fructofuranosidase: CDVA01_0860.

Modules complete in this genome
- Glycogen degradation, glycogen => glucose-6P (M00855)
